One subsystem of AGORA2 Escherichia coli MP021017 11, a genome-scale metabolic model of Escherichia coli MP021017 11, version 2.01: 5 reactions and 8 genes.

reaction | equation | compartment | EC | gene rule | PMID
Propanoate:CoA ligase (AMP-forming) irreversible | ATP + proton + Propionate => Propinol adenylate + Diphosphate | cytosol | - | ECMP02101711_RS01935 or WP_000078239.1 | -
Propinol Adenylate:Coa Ligase (AMP-Forming) Ec:6.2.1.17 Ec:6.2.1.1 | Propinol adenylate + Coenzyme A <=> AMP + proton + Propanoyl-CoA | cytosol | 6.2.1.17 | ECMP02101711_RS01935 or WP_000078239.1 | -
ATP:(R)-Glycerate 3-Phosphotransferase Ec:2.7.1.31 | ATP + D-glycerate => 3-Phospho-D-glycerate + ADP + proton | cytosol | 2.7.1.31 | (ECMP02101711_RS20245 or WP_000706344.1) or (ECMP02101711_RS10590 or WP_000789751.1 or ECMP02101711_RS14645) | -
Isocitrate:NADP+ Oxidoreductase (Decarboxylating) Ec:1.1.1.42 | Isocitrate + Nicotinamide adenine dinucleotide phosphate <=> oxalatosuccinate(3-) + proton + Nicotinamide adenine dinucleotide phosphate - reduced | cytosol | 1.1.1.42 | ECMP02101711_RS17020 | -
Oxalosuccinate:NADP+ Oxidoreductase (Decarboxylating) Ec:1.1.1.42 | oxalatosuccinate(3-) + proton => 2-Oxoglutarate + Carbon dioxide | cytosol | 1.1.1.42 | ECMP02101711_RS17020 | -

Subsystem: Unassigned